One subsystem of SRR9275015.asm1 (Gibbons-Lab/2021_microbiome_course_data), a genome-scale metabolic model of an organism or community that the file does not name: 4 reactions and 3 genes.
The model file names no subsystems; reactions are grouped by the subsystem or pathway that their identifiers have in BiGG, VMH, KEGG or MetaCyc, so a group may be only a fragment of its pathway.

1. Dehydroglycine Hydratase
   Dehydroglycine + H2O + H+ → Glyoxylate + Ammonium  (cytosol)
   Genes: none (spontaneous)

2. Glycolate dehydrogenase (NAD), EC 1.1.1.26, 1.1.1.29, 1.1.1.79
   Glyoxylate + H+ + NADH → Glycolate + NAD+  (cytosol)
   Genes: k141_52_139 or k141_62_92

3. Glycolate dehydrogenase (NADP), EC 1.1.1.79
   Glyoxylate + H+ + NADPH → Glycolate + NADP+  (cytosol)
   Genes: k141_62_92

4. Glycerate kinase, EC 2.7.1.31
   ATP + (R)-Glycerate → 3-Phospho-D-glycerate + ADP + H+  (cytosol)
   Genes: k141_74_90

Genes: k141_74_90, k141_52_139, k141_62_92

Subsystem: Glyoxylate Metabolism